Organism: Vibrio cholerae
Category: Metabolite Pathway / Metabolic
Propagated by homology from SMP0001048

## Description
Phospholipids are membrane components in E. coli. The major phospholipids of E. coli are phosphatidylethanolamine, phosphatidylglycerol, and cardiolipin. All phospholipids contain sn-glycerol-3-phosphate esterified with fatty acids at the sn-1 and sn-2 positions. The reaction starts from a glycerone phosphate (dihydroxyacetone phosphate) produced in glycolysis. The glycerone phosphate is transformed into an sn-glycerol 3-phosphate (glycerol 3 phosphate) by NADPH-driven glycerol-3-phosphate dehydrogenase. sn-Glycerol 3-phosphate is transformed to a 1-acyl-sn-glycerol 3-phosphate (lysophosphatidic acid). This can be achieved by an sn-glycerol-3-phosphate acyltransferase that interacts either with a long-chain acyl-CoA or with an acyl-[acp]. The 1-acyl-sn-glycerol 3-phosphate is transformed into a 1,2-diacyl-sn-glycerol 3-phosphate (phosphatidic acid) through a 1-acylglycerol-3-phosphate O-acyltransferase. This compound is then converted into a CPD-diacylglycerol through a CTP phosphatidate cytididyltransferase. CPD-diacylglycerol can be transformed either into an L-1-phosphatidylserine or an L-1-phosphatidylglycerol-phosphate through a phosphatidylserine synthase or a phosphatidylglycerophosphate synthase, respectively. The L-1-phosphatidylserine transforms into L-1-phosphatidylethanolamine through a phosphatidylserine decarboxylase. On the other hand, L-1-phosphatidylglycerol-phosphate gets transformed into an L-1-phosphatidyl-glycerol through a phosphatidylglycerophosphatase. These 2 products combine to produce a cardiolipin and an ethanolamine. The L-1 phosphatidyl-glycerol can also interact with cardiolipin synthase resulting in a glycerol and a cardiolipin.

## Reactions among these elements
1. acyl-[acp]  + Glycerol 3-phosphate => a holo-[acyl-carrier protein] + LysoPA(14:0/0:0); catalysed by glycerol-3-phosphate acyltransferase
2. PA(14:0/16:0) + Hydrogen Ion + Cytidine triphosphate => Pyrophosphate + CDP-DG(14:0/16:0); catalysed by Phosphatidate cytidylyltransferase
3. CDP-DG(14:0/16:0) + Glycerol 3-phosphate => PGP(14:0/16:0) + Hydrogen Ion + Cytidine monophosphate; catalysed by CDP-diacylglycerol--glycerol-3-phosphate 3-phosphatidyltransferase
4. Tetradecanoyl-CoA  + Glycerol 3-phosphate => Coenzyme A + LysoPA(14:0/0:0); catalysed by Glycerol-3-phosphate acyltransferase, glycerol-3-phosphate acyltransferase

## Proteins
Glycerol-3-phosphate dehydrogenase [NAD(P)+]; Glycerol-3-phosphate acyltransferase; 1-acyl-sn-glycerol-3-phosphate acyltransferase; Phosphatidate cytidylyltransferase; CDP-diacylglycerol--serine O-phosphatidyltransferase; Phosphatidylserine decarboxylase proenzyme; CDP-diacylglycerol--glycerol-3-phosphate 3-phosphatidyltransferase; Phosphatidylglycerophosphatase A; Cardiolipin synthase A; Pyruvate dehydrogenase

## Genes in the diagram
gpsA, plsB, F0H40_11970, FXE67_12295, pssA, psd, pgsA, FXE67_08510, pgpA, KIN13_23170, cls

## Metabolites
acyl-[acp] ; a holo-[acyl-carrier protein]; Carbon dioxide; CDP-DG(14:0/16:0); CL(14:0/16:0/14:0/16:0); Coenzyme A; Cytidine monophosphate; Cytidine triphosphate; Dihydroxyacetone phosphate; diphosphate; Ethanolamine; Glycerol; Glycerol 3-phosphate; Hydrogen Ion; L-Serine; LysoPA(14:0/0:0); NADP; NADPH; PA(14:0/16:0); PE(14:0/16:0); PG(14:0/16:0); PGP(14:0/16:0); Phosphate; Protein; PS(14:0/16:0); Pyrophosphate; Tetradecanoyl-CoA ; Water

Pathway: Phospholipid Biosynthesis CL(14:0/16:0/14:0/16:0) (SMP0595640, PW633460)